Gut microbiome atlas model msp_0789: Reactions with no subsystem (part 2 of 3)
Organism: Prevotella sp. CAG:1185 (metagenomic species pangenome msp_0789)
525 reactions.

- Glycerol-3-phosphate + Palmitoyl-ACP -> ACP + 1-hexadecanoyl-sn-glycerol 3-phosphate in the cytosol. glycerol-3-phosphate acyltransferase (C16:0) (EC 2.3.1.15), no gene assigned.
- Palmitoyl-ACP + 1-hexadecanoyl-sn-glycerol 3-phosphate -> ACP + 1,2-dihexadecanoyl-sn-glycerol 3-phosphate in the cytosol. 1-hexadecanoyl-sn-glycerol 3-phosphate O-acyltransferase (n-C16:0) (EC 2.3.1.51), no gene assigned.
- H2O + 1,2-dihexadecanoyl-sn-glycerol 3-phosphate -> Phosphate + H+ + 1,2-Diacyl-sn-glycerol dihexadecanoyl in the cytosol. Phosphatidate phosphatase (n-C16:0) (EC 3.1.3.4), no gene assigned.
- ATP + 1,2-Diacyl-sn-glycerol dihexadecanoyl -> ADP + 1,2-dihexadecanoyl-sn-glycerol 3-phosphate in the cytosol. diacylglycerol kinase (n-C16:0) (EC 2.7.1.107), no gene assigned.
- H2O + 1-hexadecanoyl-sn-glycerol 3-phosphate -> H+ + Glycerol-3-phosphate + Palmitate in the cytosol. Lysophospholipase L1 (2-acylglycerophosphotidate, n-C16:0) (periplasm) (EC 3.1.1.5), no gene assigned.
- Glycerol-3-phosphate + Hexadecenoyl-ACP -> ACP + 1-hexadec-9-enoyl-sn-glycerol 3-phosphate in the cytosol. glycerol-3-phosphate acyltransferase (C16:1) (EC 2.3.1.15), no gene assigned.
- Hexadecenoyl-ACP + 1-hexadec-9-enoyl-sn-glycerol 3-phosphate -> ACP + 1,2-dihexadec-9-enoyl-sn-glycerol 3-phosphate in the cytosol. 1-hexadec-7-enoyl-sn-glycerol 3-phosphate O-acyltransferase (n-C16:1) (EC 2.3.1.51), no gene assigned.
- H2O + 1,2-dihexadec-9-enoyl-sn-glycerol 3-phosphate -> Phosphate + H+ + 1,2-Diacyl-sn-glycerol dihexadec-9-enoyl in the cytosol. Phosphatidate phosphatase (n-C16:1) (EC 3.1.3.4), no gene assigned.
- ATP + 1,2-Diacyl-sn-glycerol dihexadec-9-enoyl -> ADP + 1,2-dihexadec-9-enoyl-sn-glycerol 3-phosphate in the cytosol. diacylglycerol kinase (n-C16:1) (EC 2.7.1.107), no gene assigned.
- H2O + 1-hexadec-9-enoyl-sn-glycerol 3-phosphate -> H+ + Glycerol-3-phosphate + hexadecenoate in the cytosol. Lysophospholipase L1 (2-acylglycerophosphotidate, n-C16:1) (periplasm) (EC 3.1.1.5), no gene assigned.
- Glycerol-3-phosphate + Octadecanoyl-ACP -> ACP + 1-octadecanoyl-sn-glycerol 3-phosphate in the cytosol. glycerol-3-phosphate acyltransferase (C18:0) (EC 2.3.1.15), no gene assigned.
- Octadecanoyl-ACP + 1-octadecanoyl-sn-glycerol 3-phosphate -> ACP + 1,2-dioctadecanoyl-sn-glycerol 3-phosphate in the cytosol. 1-octadecanoyl-sn-glycerol 3-phosphate O-acyltransferase (n-C18:0) (EC 2.3.1.51), no gene assigned.
- H2O + 1,2-dioctadecanoyl-sn-glycerol 3-phosphate -> Phosphate + H+ + 1,2-Diacyl-sn-glycerol dioctadecanoyl in the cytosol. Phosphatidate phosphatase (n-C18:0) (EC 3.1.3.4), no gene assigned.
- ATP + 1,2-Diacyl-sn-glycerol dioctadecanoyl -> ADP + 1,2-dioctadecanoyl-sn-glycerol 3-phosphate in the cytosol. diacylglycerol kinase (n-C18:0) (EC 2.7.1.107), no gene assigned.
- H2O + 1-octadecanoyl-sn-glycerol 3-phosphate -> H+ + Glycerol-3-phosphate + ocdca in the cytosol. Lysophospholipase L1 (2-acylglycerophosphotidate, n-C18:0) (periplasm) (EC 3.1.1.5), no gene assigned.
- Glycerol-3-phosphate + Palmitoyl-CoA -> CoA + 1-hexadecanoyl-sn-glycerol 3-phosphate in the cytosol. palmitoyl-glycerol-3-phosphate O-acyltransferase (EC 2.3.1.15), no gene assigned.
- Palmitoyl-CoA + 1-hexadecanoyl-sn-glycerol 3-phosphate -> CoA + 1,2-dihexadecanoyl-sn-glycerol 3-phosphate in the cytosol. palmitoyl-1-acylglycerol-3-phosphate O-acyltransferase (EC 2.3.1.51), no gene assigned.
- Glycerol-3-phosphate + Myristoyl-CoA -> CoA + 1-tetradecanoyl-sn-glycerol 3-phosphate in the cytosol. myristoyl-glycerol-3-phosphate O-acyltransferase (EC 2.3.1.15), no gene assigned.
- Myristoyl-CoA + 1-tetradecanoyl-sn-glycerol 3-phosphate -> CoA + 1,2-ditetradecanoyl-sn-glycerol 3-phosphate in the cytosol. myristoyl-1-acylglycerol-3-phosphate O-acyltransferase (EC 2.3.1.51), no gene assigned.
- Glycerol-3-phosphate + fa11coa -> CoA + 1-isoheptadecanoyl-sn-glycerol 3-phosphate in the cytosol. isoheptadecanoyl-glycerol-3-phosphate O-acyltransferase (EC 2.3.1.15), no gene assigned.
- fa11coa + 1-isoheptadecanoyl-sn-glycerol 3-phosphate -> CoA + 1,2-diisoheptadecanoyl-sn-glycerol 3-phosphate in the cytosol. isoheptadecanoyl-1-acylglycerol-3-phosphate O-acyltransferase (EC 2.3.1.51), no gene assigned.
- H2O + 1,2-diisoheptadecanoyl-sn-glycerol 3-phosphate -> Phosphate + H+ + 1,2-Diisoheptadecanoyl-sn-glycerol in the cytosol. isoheptadecanoyl-phosphatidic acid phosphatase (EC 3.1.3.4), no gene assigned.
- ATP + 1,2-Diisoheptadecanoyl-sn-glycerol -> ADP + 1,2-diisoheptadecanoyl-sn-glycerol 3-phosphate in the cytosol. isoheptadecanoyl-Diacylglycerol kinase (EC 2.7.1.107), no gene assigned.
- Glycerol-3-phosphate + fa12coa -> CoA + 1-anteisoheptadecanoyl-sn-glycerol 3-phosphate in the cytosol. anteisoheptadecanoyl-glycerol-3-phosphate O-acyltransferase (EC 2.3.1.15), no gene assigned.
- fa12coa + 1-anteisoheptadecanoyl-sn-glycerol 3-phosphate -> CoA + 1,2-dianteisoheptadecanoyl-sn-glycerol 3-phosphate in the cytosol. anteisoheptadecanoyl-1-acylglycerol-3-phosphate O-acyltransferase (EC 2.3.1.51), no gene assigned.
- H2O + 1,2-dianteisoheptadecanoyl-sn-glycerol 3-phosphate -> Phosphate + H+ + 1,2-Dianteisoheptadecanoyl-sn-glycerol in the cytosol. anteisoheptadecanoyl-phosphatidic acid phosphatase (EC 3.1.3.4), no gene assigned.
- ATP + 1,2-Dianteisoheptadecanoyl-sn-glycerol -> ADP + 1,2-dianteisoheptadecanoyl-sn-glycerol 3-phosphate in the cytosol. anteisoheptadecanoyl-Diacylglycerol kinase (EC 2.7.1.107), no gene assigned.
- Glycerol-3-phosphate + fa1coa -> CoA + 1-isotetradecanoyl-sn-glycerol 3-phosphate in the cytosol. isotetradecanoyl-glycerol-3-phosphate O-acyltransferase (EC 2.3.1.15), no gene assigned.
- fa1coa + 1-isotetradecanoyl-sn-glycerol 3-phosphate -> CoA + 1,2-diisotetradecanoyl-sn-glycerol 3-phosphate in the cytosol. isotetradecanoyl-1-acylglycerol-3-phosphate O-acyltransferase (EC 2.3.1.51), no gene assigned.
- H2O + 1,2-diisotetradecanoyl-sn-glycerol 3-phosphate -> Phosphate + H+ + 1,2-Diisotetradecanoyl-sn-glycerol in the cytosol. isotetradecanoyl-phosphatidic acid phosphatase (EC 3.1.3.4), no gene assigned.
- ATP + 1,2-Diisotetradecanoyl-sn-glycerol -> ADP + 1,2-diisotetradecanoyl-sn-glycerol 3-phosphate in the cytosol. isotetradecanoyl-Diacylglycerol kinase (EC 2.7.1.107), no gene assigned.
- Glycerol-3-phosphate + fa3coa -> CoA + 1-isopentadecanoyl-sn-glycerol 3-phosphate in the cytosol. isopentadecanoyl-glycerol-3-phosphate O-acyltransferase (EC 2.3.1.15), no gene assigned.
- fa3coa + 1-isopentadecanoyl-sn-glycerol 3-phosphate -> CoA + 1,2-diisopentadecanoyl-sn-glycerol 3-phosphate in the cytosol. isopentadecanoyl-1-acylglycerol-3-phosphate O-acyltransferase (EC 2.3.1.51), no gene assigned.
- H2O + 1,2-diisopentadecanoyl-sn-glycerol 3-phosphate -> Phosphate + H+ + 1,2-Diisopentadecanoyl-sn-glycerol in the cytosol. isopentadecanoyl-phosphatidic acid phosphatase (EC 3.1.3.4), no gene assigned.
- ATP + 1,2-Diisopentadecanoyl-sn-glycerol -> ADP + 1,2-diisopentadecanoyl-sn-glycerol 3-phosphate in the cytosol. isopentadecanoyl-Diacylglycerol kinase (EC 2.7.1.107), no gene assigned.
- Glycerol-3-phosphate + fa4coa -> CoA + 1-anteisopentadecanoyl-sn-glycerol 3-phosphate in the cytosol. anteisopentadecanoyl-glycerol-3-phosphate O-acyltransferase (EC 2.3.1.15), no gene assigned.
- fa4coa + 1-anteisopentadecanoyl-sn-glycerol 3-phosphate -> CoA + 1,2-dianteisopentadecanoyl-sn-glycerol 3-phosphate in the cytosol. anteisopentadecanoyl-1-acylglycerol-3-phosphate O-acyltransferase (EC 2.3.1.51), no gene assigned.
- H2O + 1,2-dianteisopentadecanoyl-sn-glycerol 3-phosphate -> Phosphate + H+ + 1,2-Dianteisopentadecanoyl-sn-glycerol in the cytosol. anteisopentadecanoyl-phosphatidic acid phosphatase (EC 3.1.3.4), no gene assigned.
- ATP + 1,2-Dianteisopentadecanoyl-sn-glycerol -> ADP + 1,2-dianteisopentadecanoyl-sn-glycerol 3-phosphate in the cytosol. anteisopentadecanoyl-Diacylglycerol kinase (EC 2.7.1.107), no gene assigned.
- Glycerol-3-phosphate + fa6coa -> CoA + 1-isohexadecanoyl-sn-glycerol 3-phosphate in the cytosol. isohexadecanoyl-glycerol-3-phosphate O-acyltransferase (EC 2.3.1.15), no gene assigned.
- fa6coa + 1-isohexadecanoyl-sn-glycerol 3-phosphate -> CoA + 1,2-diisohexadecanoyl-sn-glycerol 3-phosphate in the cytosol. isohexadecanoyl-1-acylglycerol-3-phosphate O-acyltransferase (EC 2.3.1.51), no gene assigned.
- H2O + 1,2-diisohexadecanoyl-sn-glycerol 3-phosphate -> Phosphate + H+ + 1,2-Diisohexadecanoyl-sn-glycerol in the cytosol. isohexadecanoyl-phosphatidic acid phosphatase (EC 3.1.3.4), no gene assigned.
- ATP + 1,2-Diisohexadecanoyl-sn-glycerol -> ADP + 1,2-diisohexadecanoyl-sn-glycerol 3-phosphate in the cytosol. isohexadecanoyl-Diacylglycerol kinase (EC 2.7.1.107), no gene assigned.
- ATP + CoA + H+ + ocdca -> PPi + AMP + strcoa in the cytosol. fatty-acid-CoA ligase (octadecanoate transport via vectoral Co-A coupling) (EC 6.2.1.3), no gene assigned.
- strcoa + 1-octadecanoyl-sn-glycerol 3-phosphate -> CoA + 1,2-dioctadecanoyl-sn-glycerol 3-phosphate in the cytosol. stearoyl-1-acylglycerol-3-phosphate O-acyltransferase (EC 2.3.1.51), no gene assigned.
- ATP + CoA + H+ + hexadecenoate -> PPi + AMP + Hexadecenoyl-CoA in the cytosol. fatty-acid-CoA ligase (hexadecenoate transport via vectoral Co-A coupling) (EC 6.2.1.3), no gene assigned.
- ATP + CoA + H+ + octadecenoate -> PPi + AMP + Octadecenoyl-CoA in the cytosol. fatty-acid-CoA ligase (octadecenoate transport via vectoral Co-A coupling) (EC 6.2.1.3), no gene assigned.
- H2O + 1-tetradec-7-enoyl-sn-glycerol 3-phosphate -> H+ + Glycerol-3-phosphate + tetradecenoate in the cytosol. Lysophospholipase L1 (2-acylglycerophosphotidate, n-C14:1) (periplasm) (EC 3.1.1.5), no gene assigned.
- ATP + CoA + H+ + tetradecenoate -> PPi + AMP + Tetradecenoyl-CoA in the cytosol. fatty-acid-CoA ligase (tetradecenoate transport via vectoral Co-A coupling) (EC 6.2.1.3), no gene assigned.
- H2O + 1,2-dioctadec-11-enoyl-sn-glycerol 3-phosphate -> Phosphate + H+ + 1,2-Diacyl-sn-glycerol dioctadec-11-enoyl in the cytosol. Phosphatidate phosphatase (n-C18:1) (EC 3.1.3.4), no gene assigned.
- ATP + 1,2-Diacyl-sn-glycerol dioctadec-11-enoyl -> ADP + 1,2-dioctadec-11-enoyl-sn-glycerol 3-phosphate in the cytosol. diacylglycerol kinase (n-C18:1) (EC 2.7.1.107), no gene assigned.
- H2O + 1,2-ditetradec-7-enoyl-sn-glycerol 3-phosphate -> Phosphate + H+ + 1,2-Diacyl-sn-glycerol ditetradec-7-enoyl in the cytosol. Phosphatidate phosphatase (n-C14:1) (EC 3.1.3.4), no gene assigned.
- ATP + 1,2-Diacyl-sn-glycerol ditetradec-7-enoyl -> ADP + 1,2-ditetradec-7-enoyl-sn-glycerol 3-phosphate in the cytosol. diacylglycerol kinase (n-C14:1) (EC 2.7.1.107), no gene assigned.
- Dodecanoyl-ACP + 1-dodecanoyl-sn-glycerol 3-phosphate -> ACP + 1,2-didodecanoyl-sn-glycerol 3-phosphate in the cytosol. 1-tetradecanoyl-sn-glycerol 3-phosphate O-acyltransferase (n-C12:0) (EC 2.3.1.51), no gene assigned.
- H2O + 1,2-didodecanoyl-sn-glycerol 3-phosphate -> Phosphate + H+ + 1,2-Diacyl-sn-glycerol didodecanoyl in the cytosol. Phosphatidate phosphatase (n-C12:0) (EC 3.1.3.4), no gene assigned.
- ATP + 1,2-Diacyl-sn-glycerol didodecanoyl -> ADP + 1,2-didodecanoyl-sn-glycerol 3-phosphate in the cytosol. diacylglycerol kinase (n-C12:0) (EC 2.7.1.107), no gene assigned.
- H2O + 1-dodecanoyl-sn-glycerol 3-phosphate -> H+ + Glycerol-3-phosphate + ddca in the cytosol. Lysophospholipase L1 (2-acylglycerophosphotidate, n-C12:0) (periplasm) (EC 3.1.1.5), no gene assigned.
- ATP + CoA + H+ + ddca -> PPi + AMP + Lauroyl-CoA in the cytosol. fatty-acid-CoA ligase (dodecanoate transport via vectoral Co-A coupling) (EC 6.2.1.3), no gene assigned.
- H2O + Glycerone-phosphate -> Phosphate + H+ + Glycerone in the cytosol. Glycerone phosphate phosphohydrolase (alkaline optimum) (EC 3.1.3.1), no gene assigned.
- NADH + Dulcose -> NAD + 3 H+ + Galactose in the cytosol. D-Galactose:NAD+ 1-oxidoreductase (EC 1.1.1.21), no gene assigned.
- beta D-Galactose <-> Galactose in the cytosol. aldose-1-epimerase (EC 5.1.3.3), no gene assigned.
- NADPH + Dulcose -> NADP + 3 H+ + Galactose in the cytosol. D-Galactose:NADP+ 1-oxidoreductase (EC 1.1.1.21), no gene assigned.
- H2O + sn-glycero-3-Phospho-1-inositol -> Glycerol-3-phosphate + L-Inositol in the cytosol. sn-Glycero-3-phospho-1-inositol glycerophosphohydrolase (EC 3.1.4.44, 3.1.4.46), no gene assigned.
- H2O + S-Ribosylhomocysteine -> D-Ribose + Homocysteine in the cytosol. S-(5-deoxy-D-ribos-5-yl)-L-homocysteine homocysteine-lyase (EC 4.4.1.21), no gene assigned.
- H2O + Nebularine <-> D-Ribose + Purine in the cytosol. N-D-ribosylpurine ribohydrolase (EC 3.2.2.1), no gene assigned.
- Phosphate + H+ + Nebularine <-> Purine + Ribose 1-phosphate in the cytosol. Purine nucleoside:orthophosphate ribosyltransferase (EC 2.4.2.1), no gene assigned.
- Phosphate + N-D-Ribosylpyrimidine <-> Pyrimidine + Ribose 1-phosphate in the cytosol. Pyrimidine-nucleoside:orthophosphate alpha-D-ribosyltransferase (EC 2.4.2.2), no gene assigned.
- CELB <-> D-Glucosyl-D-mannose in the cytosol. Cellobiose 2-epimerase (EC 5.1.3.11), no gene assigned.
- H2O + N-Acyl-D-glutamate -> Carboxylic acid + D-Glutamate in the cytosol. N-Acyl-D-glutamate amidohydrolase (EC 3.5.1.82), no gene assigned.
- H2O + Lactose-6-phosphate -> Phosphate + H+ + LACT in the cytosol. Lactose 6-phosphate galactohydrolase (EC 3.2.1.23), no gene assigned.
- H2O + LACT -> D-Glucose + Galactose in the cytosol. Lactose galactohydrolase (EC 3.2.1.108, 3.2.1.23), no gene assigned.
- NADH + H+ + 2-Butenoate -> NAD + Butyrate in the cytosol. butanoate:NAD+ delta2-oxidoreductase (EC 1.3.1.31), no gene assigned.
- H2O + Brachiose -> 2 D-Glucose in the cytosol. Isomaltose 6-alpha-D-glucanohydrolase (EC 3.2.1.10), no gene assigned.
- H2O + N-Acetyl-O-acetylneuraminate -> Acetate + H+ + Neu5Ac in the cytosol. N-Acyl-O-acetylneuraminate O-acetylesterase (EC 3.1.1.53), no gene assigned.
- H2O + Pyrimidine 5'-nucleotide -> 3 H+ + ribose-5-phosphate + Pyrimidine in the cytosol. Pyrimidine-5'-nucleotide phosphoribo(deoxyribo)hydrolase (EC 3.2.2.10), no gene assigned.
- NADPH + H+ + 5-Dehydroshikimate -> NADP + Shikimate in the cytosol. Shikimate:NADP+ 5-oxidoreductase (EC 1.1.1.25), no gene assigned.
- NADH + H+ + 2-Oxopropanal -> NAD + Lactaldehyde in the cytosol. Lactaldehyde:NAD+ 1-oxidoreductase (EC 1.1.1.21), no gene assigned.
- NADPH + H+ + Lactaldehyde -> NADP + 1,2-Propanediol in the cytosol. Propane-1,2-diol:NAD+ 1-oxidoreductase (EC 1.1.1.21), no gene assigned.
- H2O + 3-Lysolecithin -> Carboxylic acid + H+ + Glycerophosphocholine in the cytosol. 2-Acyl-sn-glycero-3-phosphocholine acylhydrolase (EC 3.1.1.5), no gene assigned.
- dTDPglucose <-> dTDP-galactose in the cytosol. dTDPglucose 4-epimerase (EC 5.1.3.2), no gene assigned.
- 2-Oxo-3-hydroxyisovalerate -> ALCTT in the cytosol. 2-Acetolactate methylmutase (EC 5.4.99.3, 1.1.1.86), no gene assigned.
- H2O + 3'-Ribonucleotide -> Phosphate + H+ + Ribonucleoside in the cytosol. 3'-Ribonucleotide phosphohydrolase (EC 3.1.3.6), no gene assigned.
- (2R,3S)-2,3-Dimethylmalate <-> H2O + Dimethylmaleic acid in the cytosol. (2R,3S)-2,3-dimethylmalate hydro-lyase (dimethylmaleate-forming) (EC 4.2.1.85), no gene assigned.
- NADPH + H+ + Palmitoylglycerone phosphate -> NADP + 1-Palmitoylglycerol 3-phosphate in the cytosol. 1-Palmitoylglycerol-3-phosphate:NADP+ oxidoreductase (EC 1.1.1.101), no gene assigned.
- H2O + 2',3'-Cyclic nucleotide -> Nucleoside 3'-phosphate in the cytosol. Nucleoside-2',3'-cyclic-phosphate 3'-nucleotidohydrolase (EC 3.1.4.16), no gene assigned.
- 4 NADPH + 2 H+ + Selenite -> 3 H2O + 4 NADP + Selenide in the cytosol. Hydrogen selenide:NADP+ oxidoreductase (EC 1.8.1.2), no gene assigned.
- H2O + Galactosylglycerol -> Glycerol + Galactose in the cytosol. Galactosylglycerol galactohydrolase (EC 3.2.1.23), no gene assigned.
- H2O + Digalactosylceramide -> Galactose + Cerebroside in the cytosol. Digalactosylceramide galactohydrolase (EC 3.2.1.22), no gene assigned.
- H+ + L-Glutaminyl-peptide -> NH3 + 5-Oxoprolyl-peptide in the cytosol. L-Glutaminyl-peptide gamma-gluramyltransferase (cyclizing) (EC 2.3.2.5), no gene assigned.
- H2O + N-Acetylmuramoyl-Ala <-> L-Alanine + N-Acetyl-D-muramoate in the cytosol. N-Acetylmuramoyl-Ala amidohydrolase (EC 3.5.1.28), no gene assigned.
- H2O + N-Acetylmuramoyl-Ala <-> L-Alanine + N-Acetylmuramate in the cytosol. N-Acetylmuramoyl-Ala amidohydrolase (EC 3.5.1.28), no gene assigned.
- Succinylbenzoyl-CoA -> CoA + 1-4-Dihydroxy-2-naphthoate in the cytosol. O-Succinylbenzoyl-CoA 1,4-dihydroxy-2-naphthoate-lyase (EC 4.1.3.36), no gene assigned.
- H2O + Globoside -> N-Acetyl-D-chondrosamine + Trihexosylceramide in the cytosol. Trihexosylceramide N-acetylhexosaminohydrolase (EC 3.2.1.52), no gene assigned.
- 3-Phospho-D-erythronate <-> H2O + Phosphoenol-4-deoxy-3-tetrulosonate in the cytosol. 3-Phospho-D-erythronate hydro-lyase (EC 4.2.1.11), no gene assigned.
- NADP + Phosphate + L-Glutamate1-semialdehyde <-> NADPH + L-Glutamyl 1-phosphate in the cytosol. (S)-4-Amino-5-oxopentanoate:NADP+ 5-oxidoreductase (EC 1.2.1.41), no gene assigned.
- H2O + Glycodeoxycholate <-> Glycine + Deoxycholate in the cytosol. Glycodeoxycholate amidohydrolase (EC 3.5.1.24), no gene assigned.
- H2O + L-Prolinylglycine <-> Glycine + L-Proline in the cytosol. aminopeptidase (pro-gly) (EC 3.4.11.2), no gene assigned.
- Glycine + H+ + L-Cysteine + D-Xylulose5-phosphate + O-Acetyl-L-homoserine -> 3 H2O + CO2 + NH3 + Pyruvate + Acetate + GABA + 4-Methyl-5--2-phosphoethyl-thiazole in the cytosol. thiazole phosphate synthesis (xylulose 5-phosphate), yeast-specific, no gene assigned.
- L-Proline + Ubiquinone-8 -> H+ + 1-Pyrroline-5-carboxylate + Ubiquinol-8 in the cytosol. proline oxidase (EC 1.5.1.2), no gene assigned.
- H2O + Taurodeoxycholate <-> Taurine + Deoxycholate in the cytosol. Taurodeoxycholate amidohydrolase (EC 3.5.1.24), no gene assigned.
- H2O + 1-Alkenylglycerophosphocholine -> H+ + Glycerophosphocholine + Alkenate in the cytosol. 1-(1-Alkenyl)-sn-glycero-3-phosphocholine acylhydrolase (EC 3.1.1.5), no gene assigned.
- UDP-galactose + N-Acetyllactosamine <-> UDP + alpha-D-Galactosyl-1,3-beta-D-galactosyl-1,4-N-acetyl-D-glucosamine in the cytosol. UDPgalactose:beta-D-galactosyl-1,4-N-acetyl-D-glucosamine (EC 2.4.1.87), no gene assigned.
- UDP-galactose + beta-D-Galactosyl-beta-1,4-N-acetyl-D-glucosaminylglycopeptide <-> UDP + alpha-D-Galactosyl-1,3-D-galactosylbeta-1,4-N-acetyglucosaminyl- glycopeptide in the cytosol. UDPgalactose:beta-D-galactosyl-beta-1,4-N-acetyl-D-glucosaminyl- (EC 2.4.1.87), no gene assigned.
- H2O + ATP + Selenomethionine <-> Phosphate + PPi + Se-Adenosylselenomethionine in the cytosol. ATP:L-methione S-adenosyltransferase (EC 2.5.1.6), no gene assigned.
- NADPH + H+ + GDP-4-oxo-L-rhamnose -> NADP + GDP-L-rhamnose in the cytosol. dTDP-6-deoxy-L-mannose:NADP+ 4-oxidoreductase (EC 1.1.1.133), no gene assigned.
- NAD + 5beta-Cholestane-3alpha,7alpha,26-triol <-> NADH + H+ + 3alpha,7alpha-Dihydroxy-5beta-cholestan-26-al in the cytosol. rxn03282 (EC 1.1.1.1), no gene assigned.
- 2 H2O + 4 H+ + Bilirubin-bisglucuronoside -> 2 Glucuronate + D-Urobilinogen in the cytosol. Bilirubin beta-diglucuronide glucuronosohydrolase (EC 3.2.1.31), no gene assigned.
- 2 H2O + 6 H+ + Bilirubin-bisglucuronoside + Donor <-> 2 Glucuronate + D-Urobilinogen + Oxidized donor in the cytosol. Bilirubin beta-diglucuronide glucuronosohydrolase (EC 1.-.-.-, 3.2.1.31), no gene assigned.
- ATP + NH3 + Undecaprenyl-diphospho-N-acetylmuramoyl--N-acetylglucosamine-L-ala-D-glu-meso-2-6-diaminopimeloyl-D-ala-D-ala -> ADP + Phosphate + H+ + Undecaprenyl-diphospho-N-acetylmuramoyl-(N-acetylglucosamine)-L-alanyl-D-glutaminyl-meso-2,6-diaminopimeloyl-D-alanyl-D-alanine in the cytosol. Undecaprenyl-diphospho-N-acetylmuramoyl-(N-acetylglucosamine)- (EC 6.3.1.2), no gene assigned.
- H2O + GA1 -> Galactose + GA2 in the cytosol. Gal-beta1->3GalNAc-beta1->4Gal-beta1->4Glc-beta1->1'Cer (EC 3.2.1.23), no gene assigned.
- H2O + GA2 -> N-Acetyl-D-chondrosamine + LacCer in the cytosol. beta-D-Galactosyl-1,4-beta-D-glucosylceramide (EC 3.2.1.52), no gene assigned.
- H2O + GQ1 -> Neu5Ac + GT1b in the cytosol. Acylneuraminyl hydrolase (EC 3.2.1.18), no gene assigned.
- H2O + GT1b -> Neu5Ac + GD1b in the cytosol. rxn03467 (EC 3.2.1.18), no gene assigned.
- trans-3-Chloro-2-propene-1-ol -> 2 H+ + 3-Chloroallyl aldehyde in the cytosol. rxn03548 (EC 1.1.1.1), no gene assigned.
- cis-3-Chloro-2-propene-1-ol -> 2 H+ + 3-Chloroallyl aldehyde in the cytosol. rxn03549 (EC 1.1.1.1), no gene assigned.
- H2O + 2-Hydroxy-5-methyl-cis,cis-muconic semialdehyde -> Formate + H+ + 2-Oxohex-trans-4-enoate in the cytosol. 2-Hydroxy-5-methyl-cis,cis-muconic semialdehyde formylhydrolase (EC 3.7.1.9), no gene assigned.
- H2O + Formyl-L-methionyl peptide <-> Formate + H+ + Methionyl peptide in the cytosol. Formyl-L-methionyl peptide amidohydrolase (EC 3.5.1.88), no gene assigned.
- Isopentenyldiphosphate + all-trans-Hexaprenyl diphosphate -> PPi + all-trans-Heptaprenyl diphosphate in the cytosol. trans-hexaprenyltranstransferase (EC 2.5.1.30), no gene assigned.
- Isopentenyldiphosphate + all-trans-Heptaprenyl diphosphate -> PPi + Farnesylfarnesylgeraniol in the cytosol. rxn12008 (EC 2.5.1.-), no gene assigned.
- Isopentenyldiphosphate + Farnesylfarnesylgeraniol -> PPi + Solanesyl diphosphate in the cytosol. (E)-octaprenyl-diphosphate:isopentenyl-diphosphate (EC 2.5.1.11), no gene assigned.
- Isopentenyldiphosphate + Solanesyl diphosphate -> PPi + all trans Decaprenyl diphosphate in the cytosol. (E)-nonaprenyl-diphosphate:isopentenyl-diphosphatenonaprenyltranstransferase (EC 2.5.1.-), no gene assigned.
- Isopentenyldiphosphate + all trans Decaprenyl diphosphate -> PPi + Bactoprenyl diphosphate in the cytosol. di-trans,poly-cis-decaprenyl-diphosphate:isopentenyl-diphosphate (EC 2.5.1.31), no gene assigned.
- Undecaprenyl-diphospho-N-acetylmuramoyl--N-acetylglucosamine-L-ala-D-glu-meso-2-6-diaminopimeloyl-D-ala-D-ala + two linked disacharide pentapeptide murein units (uncrosslinked, middle of chain) <-> Bactoprenyl diphosphate + three linked disacharide pentapeptide murein units (uncrosslinked, middle of chain) in the cytosol. murein polymerizing transglycosylase 2 (three linked units), no gene assigned.
- three linked disacharide pentapeptide murein units (uncrosslinked, middle of chain) <-> 2 D-Alanine + three disacharide linked murein units (pentapeptide crosslinked tetrapeptide (A2pm->D-ala) tetrapeptide corsslinked tetrapeptide (A2pm->D-ala)) (middle of chain) in the cytosol. murein crosslinking transpeptidase 1A:(A2pm->D-ala) (periplasm), no gene assigned.
- H2O + two disacharide linked murein units, pentapeptide crosslinked tetrapeptide (A2pm->D-ala) (middle of chain) <-> D-Alanine + two disacharide linked murein units, tetrapeptide corsslinked tetrapeptide (A2pm->D-ala) (middle of chain) in the cytosol. murein D,D-carboxypeptidase (murein5px4p) (periplasm) (EC 3.4.16.4), no gene assigned.
- H2O + three disacharide linked murein units (pentapeptide crosslinked tetrapeptide (A2pm->D-ala) tetrapeptide corsslinked tetrapeptide (A2pm->D-ala)) (middle of chain) <-> D-Alanine + three disacharide linked murein units (tetrapeptide crosslinked tetrapeptide (A2pm->D-ala) & tetrapeptide corsslinked tetrapeptide (A2pm->D-ala)) (middle of chain) in the cytosol. murein D,D-carboxypeptidase (murein5px4px4p) (periplasm) (EC 3.4.16.4), no gene assigned.
- H2O + two linked disacharide pentapeptide murein units (uncrosslinked, middle of chain) <-> D-Alanine + two linked disacharide pentapeptide and tetrapeptide murein units (uncrosslinked, middle of chain) in the cytosol. murein D,D-carboxypeptidase (murein5p5p) (periplasm) (EC 3.4.16.4), no gene assigned.
- H2O + two linked disacharide pentapeptide and tetrapeptide murein units (uncrosslinked, middle of chain) <-> D-Alanine + two linked disacharide tetrapeptide murein units (uncrosslinked, middle of chain) in the cytosol. murein D,D-carboxypeptidase (murein5p4p) (periplasm) (EC 3.4.16.4), no gene assigned.
- H2O + two linked disacharide pentapeptide and tripeptide murein units (uncrosslinked, middle of chain) <-> D-Alanine + two linked disacharide tetrapeptide and tripeptide murein units (uncrosslinked, middle of chain) in the cytosol. murein D,D-carboxypeptidase (murein5p3p) (periplasm) (EC 3.4.16.4), no gene assigned.
- H2O + two linked disacharide tetrapeptide murein units (uncrosslinked, middle of chain) <-> D-Alanine + two linked disacharide tetrapeptide and tripeptide murein units (uncrosslinked, middle of chain) in the cytosol. murein L,D-carboxypeptidase (murein4p4p) (periplasm) (EC 3.4.17.13), no gene assigned.
- H2O + two linked disacharide tetrapeptide and tripeptide murein units (uncrosslinked, middle of chain) <-> D-Alanine + two linked disacharide tripeptide murein units (uncrosslinked, middle of chain) in the cytosol. murein L,D-carboxypeptidase (murein4p3p) (periplasm) (EC 3.4.17.13), no gene assigned.
- H2O + two disacharide linked murein units, pentapeptide crosslinked tetrapeptide (A2pm->D-ala) (middle of chain) <-> two linked disacharide pentapeptide and tetrapeptide murein units (uncrosslinked, middle of chain) in the cytosol. murein D,D-endopeptidase (murein5px4p) (periplasm), no gene assigned.
- NADP + (S)-3-Sulfolactate <-> NADPH + H+ + 3-Sulfopyruvate in the cytosol. (R)-2-Hydroxyacid:NADP+ oxidoreductase (EC 1.1.1.272), no gene assigned.
- NADPH + H+ + 2-Aminomalonate semialdehyde -> NADP + L-Serine in the cytosol. L-serine:NADP+ 3-oxidoreductase (EC 1.1.1.276), no gene assigned.
- L-Serine + CDP-diacylglycerol -> CMP + phosphatidylserine (Ecoli) in the cytosol. Phosphatidylserine syntase (Ecoli) (EC 2.7.8.8), no gene assigned.
- H+ + phosphatidylserine (Ecoli) -> CO2 + Phosphatidylethanolamine (Ecoli) in the cytosol. Phosphatidylserine decarboxylase (Ecoli) (EC 4.1.1.65), no gene assigned.
- dTDP-4-oxo-6-deoxy-D-glucose <-> dTDP-3-oxo-6-deoxy-D-glucose in the cytosol. rxn04286, no gene assigned.
- NADPH + H+ + GDP-4-keto-6-L-deoxygalactose -> NADP + GDP-L-fucose in the cytosol. rxn04866 (EC 1.1.1.271), no gene assigned.
- NADPH + H+ + CoA-disulfide -> NADP + 2 CoA in the cytosol. CoA:NADP+ oxidoreductase (EC 1.8.1.14), no gene assigned.
- H2O + 5'-Ribonucleotide -> Phosphate + H+ + Ribonucleoside in the cytosol. 5'-ribonucleotide phosphohydrolase (EC 3.1.3.5), no gene assigned.
- ATP + CoA + H+ + fa1 -> PPi + AMP + fa1coa in the cytosol. FACOAL140(ISO) (EC 6.2.1.3), no gene assigned.
- ATP + CoA + H+ + fa4 -> PPi + AMP + fa4coa in the cytosol. FACOAL150(anteiso) (EC 6.2.1.3), no gene assigned.
- ATP + CoA + H+ + fa3 -> PPi + AMP + fa3coa in the cytosol. FACOAL150(ISO) (EC 6.2.1.3), no gene assigned.
- ATP + CoA + H+ + fa6 -> PPi + AMP + fa6coa in the cytosol. FACOAL160(ISO) (EC 6.2.1.3), no gene assigned.
- ATP + CoA + H+ + fa12 -> PPi + AMP + fa12coa in the cytosol. FACOAL170(anteiso) (EC 6.2.1.3), no gene assigned.
- ATP + CoA + H+ + fa11 -> PPi + AMP + fa11coa in the cytosol. FACOAL170(ISO) (EC 6.2.1.3), no gene assigned.
- H2O2 + 2 Cl- + 2 RH <-> 2 H2O + 2 RCl in the cytosol. Chloride:hydrogen-peroxide oxidoreductase (EC 1.11.1.10), no gene assigned.
- H2O + Dinucleotide -> 2 Mononucleotide in the cytosol. Dinucleotide nucleotidohydrolase (EC 3.6.1.9), no gene assigned.
- NADH + NH3 + 2-Oxo acid -> H2O + NAD + alpha-Amino acid in the cytosol. rxn05778 (EC 1.4.1.1, 1.4.1.2, 1.4.1.3, 1.4.1.4, 1.4.1.5, 1.4.1.7, 1.4.1.8, 1.4.1.9, 1.4.1.10, 1.4.1.12, 1.4.1.15, 1.4.1.19, 1.4.1.20), no gene assigned.
- NADPH + NH3 + 2-Oxo acid -> H2O + NADP + alpha-Amino acid in the cytosol. rxn05779 (EC 1.4.1.1, 1.4.1.2, 1.4.1.3, 1.4.1.4, 1.4.1.5, 1.4.1.7, 1.4.1.8, 1.4.1.9, 1.4.1.10, 1.4.1.12, 1.4.1.15, 1.4.1.19, 1.4.1.20), no gene assigned.
- H2O + Acyl phosphate -> Phosphate + Carboxylic acid + 2 H+ in the cytosol. Acyl phosphate phosphohydrolase (EC 3.6.1.7), no gene assigned.
- H2O + 3-Acylpyruvate -> Pyruvate + Carboxylic acid + H+ in the cytosol. 3-Acylpyruvate acylhydrolase (EC 3.7.1.5), no gene assigned.
- NADH + H+ + Ketone -> NAD + Secondary alcohol in the cytosol. Secondary_alcohol:NAD+ oxidoreductase (EC 1.1.1.1), no gene assigned.
- H2O + Phosphate monoester -> Phosphate + Alcohol + H+ in the cytosol. Orthophosphoric-monoester phosphohydrolase (alkaline optimum) (EC 3.1.3.1, 3.1.3.2), no gene assigned.
- 2 NADH + H+ + L-Histidine -> H2O + 2 NAD + L-Histidinal in the cytosol. L-Histidinal:NAD+ oxidoreductase (EC 1.1.1.23), no gene assigned.
- 2 H2O + Lecithin -> 2 Carboxylic acid + 2 H+ + Glycerophosphocholine in the cytosol. 2-Lysophosphatidylcholine acylhydrolase (EC 3.1.1.5), no gene assigned.
- H2O + Triglyceride -> Carboxylic acid + H+ + 1,2-Diacyl-sn-glycerol in the cytosol. triacylglycerol acylhydrolase (EC 3.1.1.3, 3.1.1.34, 3.1.1.79), no gene assigned.
- H2O + 1,2-Diacyl-sn-glycerol -> Carboxylic acid + H+ + 2-Glyceride in the cytosol. 1,2-Diacyl-sn-glycerol acylhydrolase (EC 3.1.1.3), no gene assigned.
- NADH + H+ + trans-2,3-Dehydroacyl-[acyl-carrier protein] -> NAD + Acyl-[acyl-carrier protein] in the cytosol. acyl-[acyl-carrier-protein]:NAD+ oxidoreductase (EC 1.3.1.9), no gene assigned.
- NADPH + H+ + trans-2,3-Dehydroacyl-[acyl-carrier protein] -> NADP + Acyl-[acyl-carrier protein] in the cytosol. Acyl-[acyl-carrier protein]:NADP+ oxidoreductase (A-specific) (EC 1.3.1.10, 1.3.1.39), no gene assigned.
- NADH + H+ + Q -> NAD + QH2 in the cytosol. NADH:ubiquinone oxidoreductase (EC 1.6.5.3), no gene assigned.
- H2O + H+ + N-Carbamoyl-D-amino acid <-> CO2 + NH3 + D-Amino acid in the cytosol. N -Carbamoyl-D-amino acid amidohydrolase (EC 3.5.1.77), no gene assigned.
- H2O + Haloacetate <-> H+ + Glycolate + Halide in the cytosol. Haloacetate halidohydrolase (EC 3.8.1.3), no gene assigned.
- H2O + Protein glutamine -> NH3 + Protein glutamate in the cytosol. Protein glutamine amidohydrolase (EC 3.5.1.44), no gene assigned.
- UDP-galactose + beta-D-Galactosyl-1,4-N-acetyl-D-glucosaminyl-R <-> UDP + alpha-D-Galactosyl-1,3-beta-D-galactosyl-1,4-N-acetyl-D- glucosaminyl-R in the cytosol. UDPgalactose:beta-D-galactosyl-1,4-N-acetyl-D-glucosaminide (EC 2.4.1.87), no gene assigned.
- S-Adenosyl-L-methionine + DNA adenine -> S-Adenosyl-homocysteine + H+ + DNA 6-methylaminopurine in the cytosol. rxn06285 (EC 2.1.1.72), no gene assigned.
- tRNA uridine -> tRNA pseudouridine in the cytosol. tRNA-uridine uracilmutase (EC 5.4.99.12), no gene assigned.
- H2O + alpha-L-Fucoside -> Alcohol + L-Fucose in the cytosol. alpha-L-fucoside fucohydrolase (EC 3.2.1.51), no gene assigned.
- (R)-3-Hydroxyacyl-CoA <-> H2O + cis-2,3-Dehydroacyl-CoA in the cytosol. (3R)-3-Hydroxyacyl-CoA hydro-lyase (EC 4.2.1.17), no gene assigned.
- H2O + ADP-D-ribosyl-[dinitrogen reductase] <-> ADP-D-ribose + [Dinitrogen reductase] in the cytosol. ADP-D-ribosyl-[dinitrogen reductase] ADPribosylhydrolase (EC 3.2.2.24), no gene assigned.
- H2O + GM3 -> Neu5Ac + LacCer in the cytosol. rxn06394 (EC 3.2.1.18), no gene assigned.
- 3 NADP + 9 H+ + Selenite -> 3 H2O + 3 NADPH + Selenide in the cytosol. Hydrogen selenide:NADP+ oxidoreductase (EC 1.8.1.2), no gene assigned.
- Base Q + tRNA guanine -> H+ + Guanine + tRNA queuine in the cytosol. tRNA-guanine:queuine tRNA-ribosyltransferase (EC 2.4.2.29), no gene assigned.
- H2O + Monocarboxylic acid amide -> NH3 + Carboxylic acid in the cytosol. Monocarboxylic acid amide amidohydrolase (EC 3.5.1.4), no gene assigned.
- NAD + Protein dithiol -> NADH + H+ + Protein disulfide in the cytosol. NADH:protein-disulfide oxidoreductase (EC 1.8.1.8), no gene assigned.
- NADP + Protein dithiol <-> NADPH + H+ + Protein disulfide in the cytosol. NADPH:protein-disulfide oxidoreductase (EC 1.8.1.8), no gene assigned.
- UDP-glucose + (Glycerophosphate)n <-> UDP + alpha-D-Glucosylpoly(glycerol phosphate) in the cytosol. UDPglucose:poly(glycerol-phosphate) alpha-D-glucosyltransferase (EC 2.4.1.52), no gene assigned.
- H2O + S-(2-Hydroxyacyl)glutathione -> GSH + 2-Hydroxy carboxylate in the cytosol. S-(2-Hydroxyacyl)glutathione hydrolase (EC 3.1.2.6), no gene assigned.
- 2 GSH + 2 H+ + Arsenate <-> H2O + Oxidized glutathione + Arsenite in the cytosol. arsenate reductase (EC 1.20.4.1), no gene assigned.
- S-Adenosyl-L-methionine + Protein L-isoaspartate -> S-Adenosyl-homocysteine + Protein L-isoaspartate methyl ester in the cytosol. S-Adenosyl-L-methionine:protein-L-isoaspartate O-methyltransferase (EC 2.1.1.77), no gene assigned.
- H2O + N-Substituted aminoacyl-tRNA -> H+ + tRNA + N-Substituted amino acid in the cytosol. Aminoacyl-tRNA aminoacylhydrolase (EC 3.1.1.29), no gene assigned.
- ATP + H2CO3 + Holo-[carboxylase] <-> ADP + Phosphate + H+ + Carboxybiotin-carboxyl-carrier protein in the cytosol. biotin-carboxyl-carrier-protein:carbon-dioxide ligase (ADP-forming) (EC 6.3.4.14), no gene assigned.
- H2O + DGDG -> Galactose + MGDG in the cytosol. Digalactosyl-diacylglycerol galactohydrolase (EC 3.2.1.22), no gene assigned.
- ATP + H+ + BIOT + Apo-[acetyl-CoA carboxylase] -> PPi + AMP + Holo-[acetyl-CoA carboxylase] in the cytosol. Biotin:apo-[acetyl-CoA:carbondioxide ligase (ADP-forming)] ligase (EC 6.3.4.15), no gene assigned.